One subsystem of AGORA2 Yersinia enterocolitica subsp palearctica YO527, a genome-scale metabolic model of Yersinia enterocolitica subsp palearctica YO527, version 2.01: 24 reactions and 39 genes.

1. arabinose-5-phosphate isomerase, EC 5.3.1.13
   D-ribulose 5-phosphate(2-) <-> D-Arabinose 5-phosphate  (cytosol)
   Genes: YEPO527_RS14770 or YEPO527_RS19015
   MetaNetX MNXR300

2. altronate hydrolase, EC 4.2.1.7
   D-Altronate -> 2-Dehydro-3-deoxy-D-gluconate + H2O  (cytosol)
   Genes: YEPO527_RS15030 or WP_023160353.1
   MetaNetX MNXR686

3. 2-dehydro-3-deoxygluconokinase, EC 2.7.1.178, 2.7.1.45
   2-Dehydro-3-deoxy-D-gluconate + ATP -> 2-Dehydro-3-deoxy-D-gluconate 6-phosphate + ADP + H+  (cytosol)
   Genes: YEPO527_RS08190

4. 2-deoxy-D-gluconate 3-dehydrogenase
   2-Dehydro-3-deoxy-D-gluconate + NAD+ <-> 2,5-Diketo-3-deoxy-D-gluconate + H+ + NADH  (cytosol)
   Genes: WP_005161658.1 or YEPO527_RS19020

5. L-arabinose isomerase, EC 5.3.1.4
   L-arabinose <-> L-Ribulose  (cytosol)
   Genes: (YEPO527_RS19795 or WP_005164787.1) or (YEPO527_RS19865 or WP_005164757.1 or YEPO527_RS08410)
   MetaNetX MNXR5440

6. 2-dehydro-L-gulonate reductase (NADPH)
   2-Dehydro-L-gulonate + H+ + NADPH <-> L-Idonate + NADP+  (cytosol)
   Genes: WP_038892792.1

7. 2-deoxy-D-gluconate 3-dehydrogenase
   2-Deoxy-D-gluconate + NAD+ <-> 3-Dehydro-2-deoxy-D-gluconate + H+ + NADH  (cytosol)
   Genes: YEPO527_RS19020 or WP_005161658.1

8. D ribose aldose ketose isomerase
   D-ribose <-> D-ribulose  (cytosol)
   Genes: YEPO527_RS19535
   MetaNetX MNXR71594

9. GDP-L-galactose phosphorylase irreversible
   phosphate + GDP-L-galactose -> D-galactopyranose 1-phosphate + GDP + H+  (cytosol)

10. L-Galactono-1,4-lactone:oxygen 3-oxidoreductase
   L-Galactono-1,4-lactone + O2 <-> L-ascorbate + Hydrogen peroxide + H+  (cytosol)
   Genes: WP_005165575.1

11. D-Gluconate:NAD+ 5-oxidoreductase
   D-gluconate + NAD+ <-> 5-Dehydro-D-gluconate + H+ + NADH  (cytosol)
   Genes: WP_013650174.1

12. D-Galactono-1,4-lactone hydroxyacylhydrolase
   gamma-D-Galactonolactone + H2O <-> D-Galactonate + H+  (cytosol)
   Genes: WP_013649762.1 or WP_023160269.1

13. glucuronate isomerase (D-glucuronate), EC 5.3.1.12
   D-glucuronate <-> D-Fructuronate  (cytosol)
   Genes: (YEPO527_RS15020 or WP_013650468.1) or WP_013649627.1
   MetaNetX MNXR2849

14. Mannonate oxidoreductase, EC 1.1.1.57
   D-Mannonate + NAD+ <-> D-Fructuronate + H+ + NADH  (cytosol)
   Genes: WP_013650131.1 or YEPO527_RS10170
   MetaNetX MNXR3421

15. glucuronate isomerase (D-galacturonate), EC 5.3.1.12
   D-Galacturonate <-> D-Tagaturonate  (cytosol)
   Genes: (WP_013650468.1 or YEPO527_RS15020) or WP_013649627.1
   MetaNetX MNXR84894

16. tagaturonate reductase, EC 1.1.1.58
   D-Altronate + NAD+ <-> H+ + NADH + D-Tagaturonate  (cytosol)
   Genes: WP_005164631.1 or YEPO527_RS15025
   MetaNetX MNXR4977

17. Lacaldehyde reductase (R-propane-1,2-diol forming), NADPH, EC 1.1.1.21
   H+ + (R)-lactaldehyde + NADPH <-> (R)-propane-1,2-diol + NADP+  (cytosol)
   Genes: YEPO527_RS02665
   MetaNetX MNXR15079

18. D-mannonate hydrolyase, EC 4.2.1.8
   D-Mannonate -> 2-Dehydro-3-deoxy-D-gluconate + H2O  (cytosol)
   Genes: YEPO527_RS10180 or WP_013650130.1
   MetaNetX MNXR3617

19. ATP:D-ribulose-5-phosphate 1-phosphotransferase, EC 2.7.1.19
   ATP + D-ribulose 5-phosphate(2-) <-> ADP + H+ + D-Ribulose 1,5-bisphosphate  (cytosol)
   Genes: WP_013650547.1 or YEPO527_RS05715
   MetaNetX MNXR8268

20. L-ribulose-5-phosphate 3-epimerase, EC 5.1.3.22, 5.-.-.-
   L-Ribulose 5-phosphate <-> L-Xylulose 5-phosphate  (cytosol)
   Genes: YEPO527_RS01750
   MetaNetX MNXR5347

21. L-ribulose-phosphate 4-epimerase, EC 5.1.3.4
   L-Ribulose 5-phosphate <-> D-xylulose 5-phosphate(2-)  (cytosol)
   Genes: YEPO527_RS19670 or WP_005166300.1
   MetaNetX MNXR4588

22. UDP-glucose 4,6-hydro-lyase (UDP-4-dehydro-6-deoxy-D-glucose-forming)
   UDPglucose <-> H2O + UDP-4-dehydro-6-deoxy-D-glucose  (cytosol)
   Genes: WP_013650130.1 or YEPO527_RS10180

23. UDPglucoseNAD+ oxidoreductase, EC 1.1.1.22
   H2O + 2 NAD+ + UDPglucose <-> 3 H+ + 2 NADH + UDP-D-glucuronate  (cytosol)
   Genes: WP_005164156.1 or YEPO527_RS19400
   MetaNetX MNXR70030

24. xylose isomerase, EC 5.3.1.5
   aldehydo-D-xylose <-> D-xylulose  (cytosol)
   Genes: (YEPO527_RS08490 or WP_013650628.1) or (WP_005165452.1 or YEPO527_RS13865)
   MetaNetX MNXR93714

Subsystem: Pentose and glucuronate interconversions